Path2Models BMID000000142841: Propanoate metabolism
Organism: Mycobacterium canettii CIPT 140070010
19 reactions and 46 genes.
The model assigns no subsystems; reactions are grouped by the KEGG pathway of their KEGG reaction, so a group may be only a fragment of its pathway. Arrows are two-way because the pipeline did not curate directions.

1. Acetyl-CoA:acetyl-CoA C-acetyltransferase (MNXR341_i), EC 2.3.1.16, 2.3.1.9
   CoA + acetoacetyl-CoA(4-) ⇌ 2 acetyl-CoA(4-)  (intracellular)
   Genes: BN42_10287 or BN42_20639 or BN42_20703 or BN42_20922 or BN42_21228 or BN42_30132 or BN42_90014 or BN42_90041 or BN42_90051

2. 3-Oxopropanoate:NAD+ oxidoreductase (decarboxylating, CoA-acetylating) (MNXR3607_i), EC 1.2.1.-, 1.2.1.18, 1.2.1.27
   CoA + 3-oxopropanoate + NAD(+) ⇌ NADH(2-) + CO(2) + acetyl-CoA(4-)  (intracellular)
   Genes: BN42_20510

3. 3-Oxopropanoate:NADP+ oxidoreductase (decarboxylating, CoA-acetylating) (MNXR5704_i), EC 1.2.1.-, 1.2.1.18
   CO(2) + acetyl-CoA(4-) + NADPH ⇌ CoA + 3-oxopropanoate + NADP(+)  (intracellular)
   Genes: BN42_20510

4. beta-alanine:2-oxoglutarate aminotransferase (MNXR32735_i), EC 2.6.1.19, 2.6.1.55
   3-oxopropanoate + L-glutamate ⇌ beta-alanine zwitterion + 2-oxoglutarate  (intracellular)
   Genes: BN42_40571

5. L-Alanine:3-oxopropanoate aminotransferase (MNXR738_i), EC 2.6.1.18
   3-oxopropanoate + L-alanine zwitterion ⇌ beta-alanine zwitterion + pyruvate  (intracellular)
   Genes: BN42_40571

6. 3-oxopropanoate:NADP+ oxidoreductase (CoA-malonylating) (MNXR8994_i), EC 1.2.1.-, 1.2.1.18, 1.2.1.75
   H(+) + malonyl-CoA(5-) + NADPH ⇌ CoA + 3-oxopropanoate + NADP(+)  (intracellular)
   Genes: BN42_20510

7. Acetyl-CoA:carbon-dioxide ligase (ADP-forming) (MNXR358_i), EC 6.4.1.2
   H(+) + malonyl-CoA(5-) + ADP + phosphate ⇌ acetyl-CoA(4-) + ATP + bicarbonate  (intracellular)
   Genes: BN42_20690 or BN42_40457 or BN42_41343

8. Propanoyl-CoA:carbon-dioxide ligase (ADP-forming) (MNXR4384_i), EC 6.4.1.3
   H(+) + (S)-methylmalonyl-CoA(5-) + ADP + phosphate ⇌ ATP + bicarbonate + propionyl-CoA(4-)  (intracellular)
   Genes: BN42_20791 or BN42_41337

9. (S)-Methylmalonate semialdehyde:NAD+ oxidoreductase (CoA-propanoylating) (MNXR3609_i), EC 1.2.1.27
   CoA + NAD(+) + (S)-methylmalonate semialdehyde ⇌ NADH(2-) + CO(2) + propionyl-CoA(4-)  (intracellular)
   Genes: BN42_20510

10. 3-Oxopropanoate:NAD+ oxidoreductase (decarboxylating, CoA-acetylating) (MNXR15324_i), EC 1.2.1.18
   H(+) + NADH(2-) + (R)-methylmalonyl-CoA(5-) ⇌ CoA + NAD(+) + (S)-methylmalonate semialdehyde  (intracellular)
   Genes: BN42_20510

11. propanoyl-CoA:phosphate propanoyltransferase (MNXR4501_i), EC 2.3.1.8, 2.3.1.n10
   CoA + propanoyl phosphate ⇌ propionyl-CoA(4-) + phosphate  (intracellular)
   Genes: BN42_20129

12. Propionyladenylate:CoA propionyltransferase (MNXR5630_i), EC 6.2.1.1, 6.2.1.17
   H(+) + AMP + propionyl-CoA(4-) ⇌ CoA + propanoyl-AMP(1-)  (intracellular)
   Genes: BN42_90179

13. ATP:propanoate adenylyltransferase (MNXR5887_i), EC 2.8.3.1, 6.2.1.1, 6.2.1.17
   H(+) + ATP + propionate ⇌ diphosphate(3-) + propanoyl-AMP(1-)  (intracellular)
   Genes: BN42_90179

14. 3-Hydroxypropionyl-CoA hydro-lyase (MNXR4458_i), EC 4.2.1.116, 4.2.1.17
   H2O + acryloyl-CoA(4-) ⇌ 3-hydroxypropanoyl-CoA(4-)  (intracellular)
   Genes: BN42_10266 or BN42_20180 or BN42_20374 or BN42_20424 or BN42_20426 or BN42_20640 or BN42_20691 or BN42_20789 or BN42_20918 or BN42_20919 or BN42_21000 or BN42_21001 or BN42_21395 or BN42_30228 or BN42_40438 or BN42_40653 or BN42_40816 or BN42_41044 or BN42_50034 or BN42_90007 or BN42_90045 or BN42_90296

15. 2-Hydroxybutane-1,2,3-tricarboxylate hydro-lyase (MNXR3440_i), EC 4.2.1.79
   (2R,3S)-2-methylcitrate ⇌ (Z)-but-2-ene-1,2,3-tricarboxylate + H2O  (intracellular)
   Genes: BN42_20983

16. ATP:propanoate phosphotransferase (MNXR4375_i), EC 2.7.2.1, 2.7.2.15
   ATP + propionate ⇌ propanoyl phosphate + ADP  (intracellular)
   Genes: BN42_20130

17. Succinate:CoA ligase (ADP-forming) (MNXR4958_i), EC 6.2.1.4, 6.2.1.5
   ADP + phosphate + succinyl-CoA(5-) ⇌ CoA + succinate(2-) + ATP  (intracellular)
   Genes: BN42_20763 or BN42_20764

18. Succinate:CoA ligase (GDP-forming) (MNXR55927_i), EC 6.2.1.4
   H(+) + CoA + succinate(2-) + GTP ⇌ GDP(2-) + phosphate + succinyl-CoA(5-)  (intracellular)
   Genes: BN42_20763 or BN42_20764

19. (R)-Methylmalonyl-CoA CoA-carbonylmutase (MNXR3604_i), EC 5.4.99.2
   succinyl-CoA(5-) ⇌ (R)-methylmalonyl-CoA(5-)  (intracellular)
   Genes: BN42_21418 or BN42_21419